De Novo Triacylglycerol Biosynthesis TG(10:0/18:0/19:0) (SMP0026781, PW027656)

Organism: Homo sapiens
Category: Metabolic

Reactions
1. NADH + Dihydroxyacetone phosphate + Hydrogen Ion => NAD + Glycerol 3-phosphate; catalyst: Glycerol-3-phosphate dehydrogenase [NAD(+)], cytoplasmic (GPD1)
2. Decanoyl-CoA + Glycerol 3-phosphate => Coenzyme A + LPA(10:0/0:0); catalyst: Glycerol-3-phosphate acyltransferase 1, mitochondrial (GPAM)
3. Stearoyl-CoA + LPA(10:0/0:0) => Coenzyme A + PA(10:0/18:0); catalyst: 1-acyl-sn-glycerol-3-phosphate acyltransferase alpha (AGPAT1)
4. Water + PA(10:0/18:0) => DG(10:0/18:0/0:0) + Phosphate; catalyst: Phosphatidate phosphatase LPIN1 (LPIN1)
5. Nonadecanoyl-CoA + DG(10:0/18:0/0:0) => Coenzyme A + TG(10:0/18:0/19:0); catalyst: Diacylglycerol O-acyltransferase 1 (DGAT1)

Linked pathways
Glycolysis via Dihydroxyacetone phosphate

Proteins
Glycerol-3-phosphate acyltransferase 1, mitochondrial (GPAM, Q9HCL2); Glycerol-3-phosphate dehydrogenase [NAD(+)], cytoplasmic (GPD1, P21695); 1-acyl-sn-glycerol-3-phosphate acyltransferase alpha (AGPAT1, Q99943); Diacylglycerol O-acyltransferase 1 (DGAT1, O75907); Phosphatidate phosphatase LPIN1 (LPIN1, Q14693)

Metabolites
Coenzyme A; DG(10:0/18:0/0:0); Decanoyl-CoA; Dihydroxyacetone phosphate; Glycerol 3-phosphate; Hydrogen Ion; LPA(10:0/0:0); NAD; NADH; Nonadecanoyl-CoA; PA(10:0/18:0); Phosphate; Stearoyl-CoA; TG(10:0/18:0/19:0); Water

Summary
A triglyceride (TG, triacylglycerol, TAG, or triacylglyceride) is an ester derived from glycerol and three fatty acids. Triglycerides are the main constituents of body fat in humans and other animals, as well as vegetable fat. They are also present in the blood to enable the bidirectional transference of adipose fat and blood glucose from the liver, and are a major component of human skin oils. (Wikipedia) De novo biosynthesis of triglycerides is also known as the phosphatidic acid pathway, and it is mainly associated with the liver and adipose tissue. All membrane-localized enzymes are coloured dark green in the image. First, dihydroxyacetone phosphate (or glycerone phosphate) from glycolysis is used by the cytosolic enzyme glycerol-3-phosphate dehydrogenase [NAD(+)] to synthesize sn-glycerol 3-phosphate. Second, the mitochondrial outer membrane enzyme glycerol-3-phosphate acyltransferase esterifies an acyl-group to the sn-1 position of sn-glycerol 3-phosphate to form 1-acyl-sn-glycerol 3-phosphate (lysophosphatidic acid or LPA). The next three steps are localized to the endoplasmic reticulum membrane. The enzyme 1-acyl-sn-glycerol-3-phosphate acyltransferase converts LPA into phosphatidic acid (1,2-diacyl-sn-glycerol 3-phosphate) by esterifying an acyl-group to the sn-2 position of the glycerol backbone. Next, magnesium-dependent phosphatidate phosphatase catalyzes the conversion of phosphatidic acid into diacylglycerol. Last, the enzyme diacylglycerol O-acyltransferase synthesizes triacylglycerol from diacylglycerol and a fatty acyl-CoA.

References
PMID 18238778, PMID 21873652, PMID 16214399, PMID 8944226, PMID 24549054, PMID 7772607, PMID 14702039, PMID 17974005